A KEGG organism pathway
Organism: Oceaniradius stylonematis (Prokaryotes > Bacteria > Alphaproteobacteria > Oceaniradius) (part 5 of 8)
Projected from a reference pathway through KEGG orthologs, so not all of it need apply to this organism.

Reaction sequence 69
3. Phenylpyruvate <=> L-Phenylalanine. L-Phenylalanine + 2-Oxoglutarate <=> Phenylpyruvate + L-Glutamate (R00694, EC 2.6.1.1, 2.6.1.9). Catalysed by aspartate aminotransferase: ABWH87_12425; histidinol-phosphate aminotransferase: ABWH87_04610, hisC.

Reaction sequence 70 (genes listed for only part of it)
1. L-Methionine <=> S-Adenosyl-L-methionine. Orthophosphate + Diphosphate + S-Adenosyl-L-methionine <=> ATP + L-Methionine + H2O (R00177, EC 2.5.1.6). Catalysed by S-adenosylmethionine synthetase: metK (ABWH87_02155).
2. S-Adenosyl-L-methionine <=> S-Adenosyl-L-homocysteine. S-Adenosyl-L-methionine + DNA cytosine <=> S-Adenosyl-L-homocysteine + 5-Methylcytosine in DNA (R04858, EC 2.1.1.37). Catalysed by DNA (cytosine-5)-methyltransferase 1: dcm (ABWH87_12555).
3. S-Adenosyl-L-homocysteine <=> L-Homocysteine. S-Adenosyl-L-homocysteine + H2O <=> Adenosine + L-Homocysteine (R00192, EC 3.13.2.1). Catalysed by adenosylhomocysteinase: ahcY (ABWH87_00095).
4. L-Serine + L-Homocysteine <=> L-Cystathionine. Reaction R01290. No gene is listed for this step.

Reaction sequence 71 (genes listed for only part of it)
1. IMP <=> N6-(1,2-Dicarboxyethyl)-AMP. GTP + IMP + L-Aspartate <=> GDP + Orthophosphate + N6-(1,2-Dicarboxyethyl)-AMP (R01135, EC 6.3.4.4). Catalysed by adenylosuccinate synthase: ABWH87_13545.
2. N6-(1,2-Dicarboxyethyl)-AMP <=> AMP. Reaction R01083. No gene is listed for this step.
3. AMP <=> ADP. ATP + AMP <=> 2 ADP (R00127, EC 2.7.4.3). Catalysed by adenylate kinase: ABWH87_07240.
4. ADP <=> ATP. ATP + NDP <=> ADP + Nucleoside triphosphate (R00331, EC 2.7.4.6). Catalysed by nucleoside-diphosphate kinase: ndk.

Reaction sequence 72 (genes listed for only part of it)
1. Putrescine <=> gamma-L-Glutamylputrescine. Reaction R07414. No gene is listed for this step.
2. gamma-L-Glutamylputrescine <=> gamma-Glutamyl-gamma-aminobutyraldehyde. gamma-L-Glutamylputrescine + H2O + Oxygen <=> gamma-Glutamyl-gamma-aminobutyraldehyde + Ammonia + Hydrogen peroxide (R07415, EC 1.4.3.-). Catalysed by gamma-glutamylputrescine oxidase: ABWH87_00950.
3. gamma-Glutamyl-gamma-aminobutyraldehyde <=> 4-(L-gamma-Glutamylamino)butanoate. gamma-Glutamyl-gamma-aminobutyraldehyde + NAD+ + H2O <=> 4-(L-gamma-Glutamylamino)butanoate + NADH + H+ (R07417, EC 1.2.1.99). Catalysed by 4-(gamma-glutamylamino)butanal dehydrogenase: ABWH87_04145. Alternatively: gamma-Glutamyl-gamma-aminobutyraldehyde + NADP+ + H2O <=> 4-(L-gamma-Glutamylamino)butanoate + NADPH + H+ (R07418, EC 1.2.1.99). Catalysed by 4-(gamma-glutamylamino)butanal dehydrogenase: ABWH87_04145.
4. 4-(L-gamma-Glutamylamino)butanoate <=> 4-Aminobutanoate. Reaction R07419. No gene is listed for this step.

Reaction sequence 73 (genes listed for only part of it)
1. D-Ribulose 5-phosphate <=> D-Arabinose 5-phosphate. D-Arabinose 5-phosphate <=> D-Ribulose 5-phosphate (R01530, EC 5.3.1.13). Catalysed by arabinose-5-phosphate isomerase: ABWH87_14130.
2. D-Arabinose 5-phosphate <=> 3-Deoxy-D-manno-octulosonate 8-phosphate. 3-Deoxy-D-manno-octulosonate 8-phosphate + Orthophosphate <=> Phosphoenolpyruvate + D-Arabinose 5-phosphate + H2O (R03254, EC 2.5.1.55). Catalysed by 2-dehydro-3-deoxyphosphooctonate aldolase (KDO 8-P synthase): kdsA (ABWH87_08865).
3. 3-Deoxy-D-manno-octulosonate 8-phosphate <=> 3-Deoxy-D-manno-octulosonate. Reaction R03350. No gene is listed for this step.
4. 3-Deoxy-D-manno-octulosonate <=> CMP-3-deoxy-D-manno-octulosonate. CTP + 3-Deoxy-D-manno-octulosonate <=> Diphosphate + CMP-3-deoxy-D-manno-octulosonate (R03351, EC 2.7.7.38). Catalysed by 3-deoxy-manno-octulosonate cytidylyltransferase (CMP-KDO synthetase): ABWH87_02420.

Reaction sequence 74 (genes listed for only part of it)
1. Pantothenate <=> D-4'-Phosphopantothenate. ATP + Pantothenate <=> ADP + D-4'-Phosphopantothenate (R03018, EC 2.7.1.33). Catalysed by type I pantothenate kinase: coaA (ABWH87_17595).
2. D-4'-Phosphopantothenate <=> (R)-4'-Phosphopantothenoyl-L-cysteine. Reaction R04230 or R04231. No gene is listed for this step.
3. (R)-4'-Phosphopantothenoyl-L-cysteine <=> Pantetheine 4'-phosphate. Reaction R03269. No gene is listed for this step.
4. Pantetheine 4'-phosphate <=> Dephospho-CoA. ATP + Pantetheine 4'-phosphate <=> Diphosphate + Dephospho-CoA (R03035, EC 2.7.7.3). Catalysed by pantetheine-phosphate adenylyltransferase: coaD (ABWH87_08575).
5. Dephospho-CoA <=> CoA. ATP + Dephospho-CoA <=> ADP + CoA (R00130, EC 2.7.1.24). Catalysed by dephospho-CoA kinase: coaE (ABWH87_17505).

Reaction sequence 75 (genes listed for only part of it)
1. Pyruvate <=> (R)-2-Methylmalate. Reaction R07399. No gene is listed for this step.
2. (R)-2-Methylmalate <=> 2-Methylmaleate. (R)-2-Methylmalate <=> 2-Methylmaleate + H2O (R03896, EC 4.2.1.35). Catalysed by 3-isopropylmalate/(R)-2-methylmalate dehydratase large subunit: ABWH87_06595, leuC; 3-isopropylmalate/(R)-2-methylmalate dehydratase small subunit: ABWH87_06600, leuD.
3. 2-Methylmaleate <=> D-erythro-3-Methylmalate. 2-Methylmaleate + H2O <=> D-erythro-3-Methylmalate (R03898, EC 4.2.1.35). Catalysed by 3-isopropylmalate/(R)-2-methylmalate dehydratase large subunit: ABWH87_06595, leuC; 3-isopropylmalate/(R)-2-methylmalate dehydratase small subunit: ABWH87_06600, leuD.
4. D-erythro-3-Methylmalate <=> 2-Oxobutanoate. 2-Oxobutanoate + CO2 + NADH + H+ <=> D-erythro-3-Methylmalate + NAD+ (R00994, EC 1.1.1.85). Catalysed by 3-isopropylmalate dehydrogenase: leuB.

Reaction sequence 76 (genes listed for only part of it)
1. 1,6-Anhydro-N-acetyl-beta-muramate <=> N-Acetylmuramic acid 6-phosphate. ATP + 1,6-Anhydro-N-acetyl-beta-muramate + H2O <=> ADP + N-Acetylmuramic acid 6-phosphate (R12755, EC 2.7.1.170). Catalysed by anhydro-N-acetylmuramic acid kinase: ABWH87_04625.
2. N-Acetylmuramic acid 6-phosphate <=> N-Acetylmuramate. Reaction R11785. No gene is listed for this step.
3. N-Acetylmuramate <=> N-Acetylmuramic acid alpha-1-phosphate. N-Acetylmuramate + ATP <=> N-Acetylmuramic acid alpha-1-phosphate + ADP (R11024, EC 2.7.1.221). Catalysed by N-acetylmuramate 1-kinase: tsaE (ABWH87_00085).
4. N-Acetylmuramic acid alpha-1-phosphate <=> UDP-N-acetylmuramate. N-Acetylmuramic acid alpha-1-phosphate + UTP <=> UDP-N-acetylmuramate + Diphosphate (R11025, EC 2.7.7.99). Catalysed by N-acetyl-alpha-D-muramate 1-phosphate uridylyltransferase: ABWH87_00080.

Reaction sequence 77 (genes listed for only part of it)
1. D-Galactose <=> alpha-D-Galactose (R10619, EC 5.1.3.3). Catalysed by aldose 1-epimerase: ABWH87_04740.
2. alpha-D-Galactose <=> alpha-D-Galactose 1-phosphate. Reaction R01092. No gene is listed for this step.
3. alpha-D-Galactose 1-phosphate + UDP-glucose <=> UDP-alpha-D-galactose + D-Glucose 1-phosphate. Reaction R00955. No gene is listed for this step.
4. UDP-alpha-D-galactose <=> UDP-glucose. UDP-glucose <=> UDP-alpha-D-galactose (R00291, EC 5.1.3.2). Catalysed by UDP-glucose 4-epimerase: galE (ABWH87_14500).

Reaction sequence 78 (genes listed for only part of it)
1. Ectoine <=> N(alpha)-Acetyl-L-2,4-diaminobutyrate. Ectoine + H2O <=> N(alpha)-Acetyl-L-2,4-diaminobutyrate (R09800, EC 3.5.4.44). Catalysed by ectoine hydrolase: ABWH87_00940.
2. N(alpha)-Acetyl-L-2,4-diaminobutyrate <=> L-2,4-Diaminobutanoate. N(alpha)-Acetyl-L-2,4-diaminobutyrate + H2O <=> L-2,4-Diaminobutanoate + Acetate (R09801, EC 3.5.1.125). Catalysed by N2-acetyl-L-2,4-diaminobutanoate deacetylase: doeB (ABWH87_00935).
3. L-2,4-Diaminobutanoate <=> L-Aspartate 4-semialdehyde. Reaction R06977. No gene is listed for this step.
4. L-Aspartate 4-semialdehyde <=> L-Aspartate. Reaction R09805. No gene is listed for this step.

Reaction sequence 79 (genes listed for only part of it)
1. S,S-Dimethyl-beta-propiothetin <=> 3-(Methylthio)propanoate. Reaction R10333. No gene is listed for this step.
2. 3-(Methylthio)propanoate <=> 3-(Methylthio)propanoyl-CoA. ATP + 3-(Methylthio)propanoate + CoA <=> AMP + Diphosphate + 3-(Methylthio)propanoyl-CoA (R10820, EC 6.2.1.44). Catalysed by 3-(methylthio)propionyl---CoA ligase: ABWH87_06570, ABWH87_14385.
3. 3-(Methylthio)propanoyl-CoA <=> 3-(Methylthio)acryloyl-CoA. 3-(Methylthio)propanoyl-CoA + Acceptor <=> 3-(Methylthio)acryloyl-CoA + Reduced acceptor (R11130, EC 1.3.99.41). Catalysed by 3-(methylsulfanyl)propanoyl-CoA dehydrogenase: ABWH87_00435, ABWH87_03505.
4. 3-(Methylthio)acryloyl-CoA <=> Methanethiol + Acetaldehyde. Reaction R10936. No gene is listed for this step.

Reaction sequence 80 (genes listed for only part of it)
1. D-Glucose 1-phosphate <=> dTDP-glucose. dTTP + D-Glucose 1-phosphate <=> Diphosphate + dTDP-glucose (R02328, EC 2.7.7.24). Catalysed by glucose-1-phosphate thymidylyltransferase: rfbA (ABWH87_07000).
2. dTDP-glucose <=> dTDP-4-oxo-6-deoxy-D-glucose. Reaction R06513. No gene is listed for this step.
3. dTDP-4-oxo-6-deoxy-D-glucose <=> dTDP-4-amino-4,6-dideoxy-D-galactose. dTDP-4-amino-4,6-dideoxy-D-galactose + 2-Oxoglutarate <=> dTDP-4-oxo-6-deoxy-D-glucose + L-Glutamate (R04438, EC 2.6.1.59). Catalysed by dTDP-4-amino-4,6-dideoxygalactose transaminase: rffA (ABWH87_07005).
4. dTDP-4-amino-4,6-dideoxy-D-galactose <=> dTDP-4-acetamido-4,6-dideoxy-alpha-D-galactose. Reaction R10142. No gene is listed for this step.

Further reactions
- 3-Hydroxypropionyl-CoA <=> Propenoyl-CoA. 3-Hydroxypropionyl-CoA <=> Propenoyl-CoA + H2O (R03045, EC 4.2.1.17). Catalysed by enoyl-CoA hydratase: ABWH87_02290; 3-hydroxyacyl-CoA dehydrogenase / enoyl-CoA hydratase / 3-hydroxybutyryl-CoA epimerase: ABWH87_00420.
- Propenoyl-CoA <=> Propanoyl-CoA. Propanoyl-CoA + NADP+ <=> Propenoyl-CoA + NADPH + H+ (R00919, EC 1.3.1.-). Catalysed by acrylyl-CoA reductase (NADPH): ABWH87_01935.
- Acetoacetyl-CoA <=> (R)-3-Hydroxybutanoyl-CoA. (R)-3-Hydroxybutanoyl-CoA + NADP+ <=> Acetoacetyl-CoA + NADPH + H+ (R01977, EC 1.1.1.36). Catalysed by acetoacetyl-CoA reductase: phbB (ABWH87_15740).
- (2S)-Ethylmalonyl-CoA <=> (2R)-Ethylmalonyl-CoA (R09979, EC 5.1.99.1). Catalysed by methylmalonyl-CoA/ethylmalonyl-CoA epimerase: mce.
- 2-Oxoglutarate <=> L-Glutamate. L-Glutamate + NADP+ + H2O <=> 2-Oxoglutarate + Ammonia + NADPH + H+ (R00248, EC 1.4.1.13). Catalysed by glutamate synthase (NADPH) small chain: ABWH87_14180.
- 5'-Methylthioadenosine <=> 5-Methylthio-D-ribose. 5'-Methylthioadenosine + H2O <=> Adenine + 5-Methylthio-D-ribose (R01401, EC 3.2.2.9). Catalysed by adenosylhomocysteine nucleosidase: ABWH87_02685.
- 5-Methylthio-D-ribose <=> S-Methyl-5-thio-D-ribose 1-phosphate. ATP + 5-Methylthio-D-ribose <=> ADP + S-Methyl-5-thio-D-ribose 1-phosphate (R04143, EC 2.7.1.100). Catalysed by 5-methylthioribose kinase: mtnK (ABWH87_10510).
- 5'-Methylthioadenosine <=> S-Methyl-5-thio-D-ribose 1-phosphate. 5'-Methylthioadenosine + Orthophosphate <=> Adenine + S-Methyl-5-thio-D-ribose 1-phosphate (R01402, EC 2.4.2.28). Catalysed by purine-nucleoside/S-methyl-5'-thioadenosine phosphorylase / adenosine deaminase: pgeF.
- S-Methyl-5-thio-D-ribose 1-phosphate <=> S-Methyl-5-thio-D-ribulose 1-phosphate (R04420, EC 5.3.1.23). Catalysed by methylthioribose-1-phosphate isomerase: mtnA (ABWH87_10505).
- (5S,6S)-6-Amino-5-hydroxycyclohexa-1,3-diene-1-carboxylate <=> (1R,6S)-6-Amino-5-oxocyclohex-2-ene-1-carboxylate (R09707, EC 5.3.3.17). Catalysed by trans-2,3-dihydro-3-hydroxyanthranilate isomerase: ABWH87_11860.
- 5-Oxopentanoate <=> Glutarate. 5-Oxopentanoate + NAD+ + H2O <=> Glutarate + NADH + H+ (R02401, EC 1.2.1.20). Catalysed by succinate-semialdehyde dehydrogenase / glutarate-semialdehyde dehydrogenase: ABWH87_09805, ABWH87_10375.
- Glutarate <=> Glutaryl-CoA. Glutarate + Succinyl-CoA <=> Glutaryl-CoA + Succinate (R13035, EC 2.8.3.-). Catalysed by glutaryl-CoA transferase: ABWH87_03845.
- Glutaryl-CoA <=> Crotonoyl-CoA. Glutaryl-CoA + Electron-transferring flavoprotein <=> Crotonoyl-CoA + Reduced electron-transferring flavoprotein + CO2 (R02488, EC 1.3.8.6). Catalysed by glutaryl-CoA dehydrogenase: ABWH87_10705, ABWH87_13165.
- D-Lysine <=> 6-Amino-2-oxohexanoate (R13034). Catalysed by D-lysine oxidase: ABWH87_11555.
- L-Pipecolate <=> (S)-2,3,4,5-Tetrahydropyridine-2-carboxylate. (S)-2,3,4,5-Tetrahydropyridine-2-carboxylate <=> L-Pipecolate (R08414). Catalysed by L-pipecolate oxidase: ABWH87_09835.
- Hydroxypyruvate <=> D-Glycerate. D-Glycerate + NAD+ <=> Hydroxypyruvate + NADH + H+ (R01388, EC 1.1.1.26). Catalysed by glyoxylate reductase: ABWH87_02255.
- D-Glycerate <=> 2-Phospho-D-glycerate. D-Glycerate + ATP <=> 2-Phospho-D-glycerate + ADP (R08572, EC 2.7.1.165). Catalysed by glycerate 2-kinase: ABWH87_01285.
- 2-Phosphoglycolate <=> Glycolate. 2-Phosphoglycolate + H2O <=> Glycolate + Orthophosphate (R01334, EC 3.1.3.18). Catalysed by phosphoglycolate phosphatase: ABWH87_09545.
- Glycolate + Oxygen <=> Glyoxylate + Hydrogen peroxide (R00475, EC 1.1.3.15). Catalysed by glycolate dehydrogenase FAD-linked subunit: ABWH87_01000, ABWH87_06590; glycolate dehydrogenase FAD-binding subunit: ABWH87_01005; glycolate dehydrogenase iron-sulfur subunit: glcF (ABWH87_01015).
- 4-Amino-5-hydroxymethyl-2-methylpyrimidine diphosphate + 2-(2-Carboxy-4-methylthiazol-5-yl)ethyl phosphate <=> Thiamin monophosphate. 4-Amino-5-hydroxymethyl-2-methylpyrimidine diphosphate + 2-(2-Carboxy-4-methylthiazol-5-yl)ethyl phosphate <=> Thiamin monophosphate + Diphosphate + CO2 (R10712, EC 2.5.1.3). Catalysed by thiamine-phosphate pyrophosphorylase: ABWH87_14045.
- Demethylmenaquinol <=> Menaquinol. Demethylmenaquinol + S-Adenosyl-L-methionine <=> Menaquinol + S-Adenosyl-L-homocysteine (R09736, EC 2.1.1.163). Catalysed by demethylmenaquinone methyltransferase / 2-methoxy-6-polyprenyl-1,4-benzoquinol methylase: ubiE.
- D-Xylulose <=> D-Xylulose 5-phosphate. ATP + D-Xylulose <=> ADP + D-Xylulose 5-phosphate (R01639, EC 2.7.1.17). Catalysed by xylulokinase: xylB (ABWH87_10715), xylB (ABWH87_15340).
- trans-Cinnamate <=> cis-3-(3-Carboxyethenyl)-3,5-cyclohexadiene-1,2-diol. trans-Cinnamate + Oxygen + NADH + H+ <=> cis-3-(3-Carboxyethenyl)-3,5-cyclohexadiene-1,2-diol + NAD+ (R06783, EC 1.14.12.19). Catalysed by 3-phenylpropionate/trans-cinnamate dioxygenase ferredoxin reductase component: ABWH87_03805.
- trans-3-Hydroxycinnamate <=> trans-2,3-Dihydroxycinnamate. trans-3-Hydroxycinnamate + Oxygen + NADH + H+ <=> trans-2,3-Dihydroxycinnamate + H2O + NAD+ (R06787, EC 1.14.13.127). Catalysed by 3-(3-hydroxy-phenyl)propionate hydroxylase: ABWH87_06880.
- Coproporphyrin III <=> Fe-coproporphyrin III. Fe-coproporphyrin III + 2 H+ <=> Coproporphyrin III + Fe2+ (R11329, EC 4.99.1.9). Catalysed by protoporphyrin/coproporphyrin ferrochelatase: hemH.
- Glycine <=> Iminoglycine. Glycine + Oxygen <=> Iminoglycine + Hydrogen peroxide (R07463, EC 1.4.3.19). Catalysed by glycine oxidase: ABWH87_09090.
- (Z)-But-2-ene-1,2,3-tricarboxylate <=> (2S,3R)-3-Hydroxybutane-1,2,3-tricarboxylate. (2S,3R)-3-Hydroxybutane-1,2,3-tricarboxylate <=> (Z)-But-2-ene-1,2,3-tricarboxylate + H2O (R04425, EC 4.2.1.99). Catalysed by aconitate hydratase A / 2-methylisocitrate dehydratase: acnA.
- D-Mannose 6-phosphate <=> D-Mannose 1-phosphate (R01818, EC 5.4.2.8). Catalysed by phosphomannomutase / phosphoglucomutase: ABWH87_04155.
- Oxaloacetate <=> L-Aspartate. L-Aspartate + 2-Oxoglutarate <=> Oxaloacetate + L-Glutamate (R00355, EC 2.6.1.1). Catalysed by aspartate aminotransferase: ABWH87_12425.
- Glycine <=> 5-Aminolevulinate. Succinyl-CoA + Glycine <=> 5-Aminolevulinate + CoA + CO2 (R00830, EC 2.3.1.37). Catalysed by 5-aminolevulinate synthase: hemA (ABWH87_03840), hemA (ABWH87_10895).
- Sirohydrochlorin <=> Siroheme. Siroheme + 2 H+ <=> Fe2+ + Sirohydrochlorin (R02864, EC 4.99.1.4). Catalysed by uroporphyrin-III C-methyltransferase / precorrin-2 dehydrogenase / sirohydrochlorin ferrochelatase: cysG.
- N-Acetyl-L-citrulline <=> L-Citrulline. N-Acetyl-L-citrulline + H2O <=> Acetate + L-Citrulline (R09107, EC 3.5.1.16). Catalysed by acetylornithine deacetylase: argE.
- Anthraniloyl-CoA <=> 2-Methylquinolin-4-ol. Anthraniloyl-CoA + 2 Malonyl-CoA <=> 2-Methylquinolin-4-ol + 3 CO2 + 3 CoA (R12049, EC 2.3.1.-). Catalysed by acyl carrier protein: ABWH87_05145, ABWH87_13255.
- Indoleglycerol phosphate <=> Indole. Indoleglycerol phosphate <=> Indole + D-Glyceraldehyde 3-phosphate (R02340, EC 4.2.1.20). Catalysed by tryptophan synthase alpha chain: trpA; tryptophan synthase beta chain: trpB.
- 3-Methyl-2-oxobutanoic acid <=> 2-Dehydropantoate. 5,10-Methylenetetrahydrofolate + 3-Methyl-2-oxobutanoic acid + H2O <=> Tetrahydrofolate + 2-Dehydropantoate (R01226, EC 2.1.2.11). Catalysed by 3-methyl-2-oxobutanoate hydroxymethyltransferase: ABWH87_09860.
- Nitrite <=> Nitric oxide. Nitric oxide + H2O + Ferricytochrome c <=> Nitrite + Ferrocytochrome c + H+ (R00783, EC 1.7.2.1). Catalysed by nitrite reductase (NO-forming): nirK (ABWH87_15425).
- Nitrite <=> Nitric oxide. Nitric oxide + H2O + Oxidized azurin <=> Nitrite + Reduced azurin + H+ (R00785, EC 1.7.2.1). Catalysed by nitrite reductase (NO-forming): nirK.
- Acetate <=> Acetyl phosphate. ATP + Acetate <=> ADP + Acetyl phosphate (R00315, EC 2.7.2.1). Catalysed by acetate kinase: ABWH87_10760.
- Acetate <=> Acetyl-CoA. ATP + Acetate + CoA <=> AMP + Diphosphate + Acetyl-CoA (R00235, EC 6.2.1.1). Catalysed by acetyl-CoA synthetase: ABWH87_07610, acsA (ABWH87_13240), ABWH87_15570, acs (ABWH87_16495).
- 5,10-Methylenetetrahydrofolate <=> 5-Methyltetrahydrofolate. 5-Methyltetrahydrofolate + NAD+ <=> 5,10-Methylenetetrahydrofolate + NADH + H+ (R07168, EC 1.5.1.54). Catalysed by methylenetetrahydrofolate reductase (NADH): metF (ABWH87_05370), ABWH87_11675.
- Thiamine <=> Thiamin diphosphate. ATP + Thiamine <=> AMP + Thiamin diphosphate (R00619, EC 2.7.6.2). Catalysed by thiamine pyrophosphokinase: ABWH87_15755.
- 2-trans,6-trans-Farnesal <=> Farnesoic acid. 2-trans,6-trans-Farnesal + NAD+ + H2O <=> Farnesoic acid + NADH + H+ (R08146, EC 1.2.1.3). Catalysed by aldehyde dehydrogenase (NAD+): ABWH87_00615, ABWH87_02200, ABWH87_02880, ABWH87_03175, ABWH87_14710.
- (S)-Malate <=> Glyoxylate. (S)-Malate + CoA <=> Acetyl-CoA + H2O + Glyoxylate (R00472, EC 2.3.3.9). Catalysed by malate synthase: ABWH87_17670.
- 5-Hydroxyisourate <=> 5-Hydroxy-2-oxo-4-ureido-2,5-dihydro-1H-imidazole-5-carboxylate. 5-Hydroxyisourate + H2O <=> 5-Hydroxy-2-oxo-4-ureido-2,5-dihydro-1H-imidazole-5-carboxylate (R06601, EC 3.5.2.17). Catalysed by 5-hydroxyisourate hydrolase: uraH (ABWH87_10000), uraH (ABWH87_10770).
- (S)-Allantoin <=> Allantoate. (S)-Allantoin + H2O <=> Allantoate (R02425, EC 3.5.2.5). Catalysed by allantoinase: puuE (ABWH87_09995), puuE (ABWH87_10775).
- Maleamate <=> Maleic acid. Maleic acid + Ammonia <=> Maleamate + H2O (R03540, EC 3.5.1.107). Catalysed by maleamate amidohydrolase: ABWH87_16750.
- Maleic acid <=> Fumarate (R01087, EC 5.2.1.1). Catalysed by maleate isomerase: ABWH87_11930.
- L-Threonine <=> 2-Oxobutanoate. L-Threonine <=> 2-Oxobutanoate + Ammonia (R00996, EC 4.3.1.19). Catalysed by threonine dehydratase: ilvA.
- S-Adenosyl-L-homocysteine <=> S-Ribosyl-L-homocysteine. S-Adenosyl-L-homocysteine + H2O <=> S-Ribosyl-L-homocysteine + Adenine (R00194, EC 3.2.2.9). Catalysed by adenosylhomocysteine nucleosidase: ABWH87_02685.
- L-Serine <=> O-Acetyl-L-serine. L-Serine + Acetyl-CoA <=> O-Acetyl-L-serine + CoA (R00586, EC 2.3.1.30). Catalysed by serine O-acetyltransferase: cysE (ABWH87_07665).
- Ammonia <=> L-Glutamine. ATP + L-Glutamate + Ammonia <=> ADP + Orthophosphate + L-Glutamine (R00253, EC 6.3.1.2). Catalysed by glutamine synthetase: ABWH87_00855, ABWH87_00945, ABWH87_02745, ABWH87_02805, glnA (ABWH87_09270), ABWH87_15320, ABWH87_16815.
- (2R)-3-Sulfolactate <=> 3-Sulfopyruvate. (2R)-3-Sulfolactate + NAD+ <=> 3-Sulfopyruvate + NADH + H+ (R07136, EC 1.1.1.37). Catalysed by malate dehydrogenase: mdh.
- L-Arginine <=> L-Ornithine + Urea. L-Arginine + H2O <=> L-Ornithine + Urea (R00551, EC 3.5.3.1). Catalysed by arginase: rocF (ABWH87_14560).
- 3-Oxopropanoate <=> Acetyl-CoA. 3-Oxopropanoate + CoA + NAD+ <=> Acetyl-CoA + CO2 + NADH + H+ (R00705, EC 1.2.1.18, 1.2.1.27). Catalysed by malonate-semialdehyde dehydrogenase (acetylating) / methylmalonate-semialdehyde dehydrogenase: ABWH87_03125, ABWH87_10695.
- 3-Oxopropanoate <=> Acetyl-CoA. 3-Oxopropanoate + CoA + NADP+ <=> Acetyl-CoA + CO2 + NADPH + H+ (R00706, EC 1.2.1.18). Catalysed by malonate-semialdehyde dehydrogenase (acetylating) / methylmalonate-semialdehyde dehydrogenase: ABWH87_03125, ABWH87_10695.
- Trimethylamine <=> 2-(Methylthio)ethanesulfonate. Trimethylamine + Coenzyme M <=> 2-(Methylthio)ethanesulfonate + Dimethylamine (R09124, EC 2.1.1.250). Catalysed by trimethylamine---corrinoid protein Co-methyltransferase: ABWH87_03285, ABWH87_11635.
- D-Galacturonate <=> D-Tagaturonate (R01983, EC 5.3.1.12). Catalysed by glucuronate isomerase: uxaC.
- Acetoacetate <=> (R)-3-Hydroxybutanoate. (R)-3-Hydroxybutanoate + NAD+ <=> Acetoacetate + NADH + H+ (R01361, EC 1.1.1.30). Catalysed by 3-hydroxybutyrate dehydrogenase: ABWH87_17400.
- 3-Aminopropanal <=> beta-Alanine. 3-Aminopropanal + NAD+ + H2O <=> beta-Alanine + NADH + H+ (R00904, EC 1.2.1.3). Catalysed by aldehyde dehydrogenase (NAD+): ABWH87_00615, ABWH87_02200, ABWH87_02880, ABWH87_03175, ABWH87_14710.
- UDP-N-acetyl-alpha-D-glucosamine <=> UDP-N-acetyl-2-amino-2-deoxy-D-glucuronate. UDP-N-acetyl-alpha-D-glucosamine + 2 NAD+ + H2O <=> UDP-N-acetyl-2-amino-2-deoxy-D-glucuronate + 2 NADH + 2 H+ (R00421, EC 1.1.1.136). Catalysed by UDP-N-acetyl-D-glucosamine dehydrogenase: ABWH87_06900.
- UDP-2-acetamido-2-deoxy-alpha-D-ribo-hex-3-uluronate <=> UDP-2-acetamido-3-amino-2,3-dideoxy-alpha-D-glucuronate. UDP-2-acetamido-2-deoxy-alpha-D-ribo-hex-3-uluronate + L-Glutamate <=> UDP-2-acetamido-3-amino-2,3-dideoxy-alpha-D-glucuronate + 2-Oxoglutarate (R10141, EC 2.6.1.98). Catalysed by UDP-2-acetamido-2-deoxy-ribo-hexuluronate aminotransferase: ABWH87_12840.
- S,S-Dimethyl-beta-propiothetin <=> Dimethyl sulfide + Acrylic acid (R02574, EC 4.4.1.3). Catalysed by dimethylpropiothetin dethiomethylase: ABWH87_12155.
- gamma-Carotene <=> 1'-Hydroxy-gamma-carotene. gamma-Carotene + H2O <=> 1'-Hydroxy-gamma-carotene (R07516, EC 4.2.1.131). Catalysed by carotenoid 1,2-hydratase: ABWH87_10820.
- 1'-Hydroxy-1',2'-dihydro-beta,psi-caroten-4'-one <=> Thiothece-474. 1'-Hydroxy-1',2'-dihydro-beta,psi-caroten-4'-one + S-Adenosyl-L-methionine <=> Thiothece-474 + S-Adenosyl-L-homocysteine (R12753, EC 2.1.1.210). Catalysed by demethylspheroidene O-methyltransferase: ABWH87_10835.
- 1D-myo-Inositol 3-phosphate <=> myo-Inositol. 1D-myo-Inositol 3-phosphate + H2O <=> myo-Inositol + Orthophosphate (R01187, EC 3.1.3.25). Catalysed by myo-inositol-1(or 4)-monophosphatase: ABWH87_01220, ABWH87_06715, ABWH87_14030.
- Agmatine <=> Putrescine. Agmatine + H2O <=> Putrescine + Urea (R01157, EC 3.5.3.11). Catalysed by agmatinase: speB (ABWH87_05680), ABWH87_15140.
- N4-Acetylaminobutanal <=> 4-Acetamidobutanoate. N4-Acetylaminobutanal + NAD+ + H2O <=> 4-Acetamidobutanoate + NADH + H+ (R05050, EC 1.2.1.3). Catalysed by aldehyde dehydrogenase (NAD+): ABWH87_00615, ABWH87_02200, ABWH87_02880, ABWH87_03175, ABWH87_14710.
- D-arabino-Hex-3-ulose 6-phosphate <=> D-Fructose 6-phosphate (R05339, EC 5.3.1.27). Catalysed by 6-phospho-3-hexuloisomerase: ABWH87_15375.
- 2-Oxo-2,3-dihydrofuran-5-acetate <=> 3-Oxoadipate. 2-Oxo-2,3-dihydrofuran-5-acetate + H2O <=> 3-Oxoadipate (R02991, EC 3.1.1.24). Catalysed by 3-oxoadipate enol-lactonase: pcaD (ABWH87_10580).
- 1-Acyl-sn-glycerol 3-phosphate <=> Phosphatidate. Phosphatidate + CoA <=> 1-Acyl-sn-glycerol 3-phosphate + Acyl-CoA (R02241, EC 2.3.1.51). Catalysed by 1-acyl-sn-glycerol-3-phosphate acyltransferase: ABWH87_17275.
- 2,5-Dioxopentanoate <=> 2-Oxoglutarate. 2,5-Dioxopentanoate + NADP+ + H2O <=> 2-Oxoglutarate + NADPH + H+ (R00264, EC 1.2.1.3). Catalysed by aldehyde dehydrogenase (NAD+): ABWH87_00615, ABWH87_02200, ABWH87_02880, ABWH87_03175, ABWH87_14710.
- (S)-1-Pyrroline-5-carboxylate <=> L-Proline. L-Proline + NAD+ <=> (S)-1-Pyrroline-5-carboxylate + NADH + H+ (R01248, EC 1.5.1.2). Catalysed by pyrroline-5-carboxylate reductase: proC.
- 4-Amino-5-hydroxymethyl-2-methylpyrimidine diphosphate + 4-Methyl-5-(2-phosphooxyethyl)thiazole <=> Thiamin monophosphate. 4-Amino-5-hydroxymethyl-2-methylpyrimidine diphosphate + 4-Methyl-5-(2-phosphooxyethyl)thiazole <=> Diphosphate + Thiamin monophosphate (R03223, EC 2.5.1.3). Catalysed by thiamine-phosphate pyrophosphorylase: ABWH87_14045.
- Prephenate <=> 3-(4-Hydroxyphenyl)pyruvate. Prephenate + NAD+ <=> 3-(4-Hydroxyphenyl)pyruvate + CO2 + NADH + H+ (R01728, EC 1.3.1.12). Catalysed by cyclohexadieny/prephenate dehydrogenase: ABWH87_17260.
- L-Arogenate <=> L-Tyrosine. L-Arogenate + NAD+ <=> L-Tyrosine + CO2 + NADH + H+ (R00732, EC 1.3.1.43). Catalysed by cyclohexadieny/prephenate dehydrogenase: ABWH87_17260.
- L-Arogenate <=> L-Phenylalanine. L-Arogenate <=> L-Phenylalanine + H2O + CO2 (R00691, EC 4.2.1.51). Catalysed by prephenate dehydratase: ABWH87_02425, ABWH87_14885.
- UDP-glucose <=> UDP-6-sulfoquinovose. UDP-glucose + Sulfite <=> UDP-6-sulfoquinovose + H2O (R05775, EC 3.13.1.1). Catalysed by UDP-sulfoquinovose synthase: ABWH87_16675.
- 6-Dehydro-D-glucose <=> D-Glucose. D-Glucose + NADP+ <=> 6-Dehydro-D-glucose + NADPH + H+ (R12997, EC 1.1.1.432). Catalysed by 6-dehydroglucose reductase: ABWH87_05505.
- D-Glucose 1-phosphate <=> D-Glucose 6-phosphate (R08639, EC 5.4.2.2). Catalysed by phosphomannomutase / phosphoglucomutase: ABWH87_04155.
- Hexadecanoic acid <=> Palmitoyl-CoA. ATP + Hexadecanoic acid + CoA <=> AMP + Palmitoyl-CoA + Diphosphate (R01280, EC 6.2.1.3). Catalysed by long-chain-fatty-acid---CoA ligase: ABWH87_02585, ABWH87_12390, ABWH87_14650.
- Ubiquinone + NADH + H+ => Ubiquinol + NAD+. Ubiquinone + NADH + H+ + 4 H+ <=> Ubiquinol + NAD+ + 4 H+ (R11945, EC 7.1.1.2). Catalysed by NADH-quinone oxidoreductase subunit E: ABWH87_05790; NADH-quinone oxidoreductase subunit F: nuoF (ABWH87_05795); NADH-quinone oxidoreductase subunit G: nuoG (ABWH87_05810); NADH-quinone oxidoreductase subunit H: nuoH (ABWH87_05815); NADH-quinone oxidoreductase subunit I: nuoI (ABWH87_05820); NADH-quinone oxidoreductase subunit J: ABWH87_05825; NADH-quinone oxidoreductase subunit K: nuoK (ABWH87_05830); NADH-quinone oxidoreductase subunit L: nuoL (ABWH87_05835); NADH-quinone oxidoreductase subunit M: ABWH87_05840; NADH-quinone oxidoreductase subunit N: nuoN (ABWH87_05845).
- D-Ribose 5-phosphate <=> 5-Phospho-alpha-D-ribose 1-diphosphate. ATP + D-Ribose 5-phosphate <=> AMP + 5-Phospho-alpha-D-ribose 1-diphosphate (R01049, EC 2.7.6.1). Catalysed by ribose-phosphate pyrophosphokinase: ABWH87_12665.
- 2-Oxoadipate <=> Glutaryl-CoA. 2-Oxoadipate + CoA + NAD+ <=> Glutaryl-CoA + CO2 + NADH + H+ (R01933, EC 1.2.1.-). Catalysed by dihydrolipoyl dehydrogenase: lpdA; 2-oxoglutarate dehydrogenase E2 component (dihydrolipoamide succinyltransferase): odhB.
- Malonyl-[acyl-carrier protein] + Hexadecanoyl-[acp] <=> 3-Oxostearoyl-[acp]. Hexadecanoyl-[acp] + Malonyl-[acyl-carrier protein] <=> 3-Oxostearoyl-[acp] + Acyl-carrier protein + CO2 (R07762, EC 2.3.1.179, 2.3.1.41). Catalysed by 3-oxoacyl-[acyl-carrier-protein] synthase I: fabB; 3-oxoacyl-[acyl-carrier-protein] synthase II: fabF, ABWH87_11370, ABWH87_11375.
- 3-Oxostearoyl-[acp] <=> (3R)-3-Hydroxyoctadecanoyl-[acyl-carrier protein]. 3-Oxostearoyl-[acp] + NADPH + H+ <=> (3R)-3-Hydroxyoctadecanoyl-[acyl-carrier protein] + NADP+ (R07763, EC 1.1.1.100). Catalysed by 3-oxoacyl-[acyl-carrier protein] reductase: ABWH87_00610, ABWH87_02800, fabG, ABWH87_09470.
- (3R)-3-Hydroxyoctadecanoyl-[acyl-carrier protein] <=> (2E)-Octadecenoyl-[acp]. (3R)-3-Hydroxyoctadecanoyl-[acyl-carrier protein] <=> (2E)-Octadecenoyl-[acp] + H2O (R07764, EC 2.3.1.-, 4.2.1.-). Catalysed by 3-hydroxyacyl-[acyl-carrier-protein] dehydratase: fabZ.
- (2E)-Octadecenoyl-[acp] <=> Octadecanoyl-[acyl-carrier protein]. (2E)-Octadecenoyl-[acp] + NADH + H+ <=> Octadecanoyl-[acyl-carrier protein] + NAD+ (R07765, EC 1.3.1.9). Catalysed by enoyl-[acyl-carrier protein] reductase I: fabI.
- Retinol <=> Retinal. Retinol + NAD+ <=> Retinal + NADH + H+ (R02124, EC 1.1.1.1). Catalysed by S-(hydroxymethyl)glutathione dehydrogenase / alcohol dehydrogenase: ABWH87_04535.
- CoA <=> Acyl-carrier protein. CoA + Apo-[acyl-carrier protein] <=> Adenosine 3',5'-bisphosphate + Acyl-carrier protein (R01625, EC 2.7.8.7). Catalysed by holo-[acyl-carrier protein] synthase: acpS (ABWH87_04825).
- Pantetheine 4'-phosphate <=> Dephospho-CoA. Dephospho-CoA + H2O <=> Pantetheine 4'-phosphate + AMP (R03036, EC 3.6.1.9). Catalysed by nucleoside triphosphate diphosphatase: mazG (ABWH87_08760).
- Acetoacetyl-CoA <=> Acetoacetate. ATP + Acetoacetate + CoA <=> AMP + Diphosphate + Acetoacetyl-CoA (R01357, EC 6.2.1.16). Catalysed by acetoacetyl-CoA synthetase: ABWH87_00890.
- Acetoacetyl-CoA <=> (S)-3-Hydroxybutanoyl-CoA. (S)-3-Hydroxybutanoyl-CoA + NADP+ <=> Acetoacetyl-CoA + NADPH + H+ (R01976, EC 1.1.1.157). Catalysed by 3-hydroxybutyryl-CoA dehydrogenase: ABWH87_15685.
- (S)-3-Hydroxybutanoyl-CoA <=> (R)-3-Hydroxybutanoyl-CoA (R03276, EC 5.1.2.3). Catalysed by 3-hydroxyacyl-CoA dehydrogenase / enoyl-CoA hydratase / 3-hydroxybutyryl-CoA epimerase: ABWH87_00420.
- (R)-3-Hydroxybutanoyl-CoA <=> Poly-beta-hydroxybutyrate. n (R)-3-Hydroxybutanoyl-CoA <=> Poly-beta-hydroxybutyrate + n CoA (R04254, EC 2.3.1.304). Catalysed by poly[(R)-3-hydroxyalkanoate] polymerase subunit PhaC: phaC (ABWH87_08350), ABWH87_13320.
- Poly-beta-hydroxybutyrate <=> (R)-3-((R)-3-Hydroxybutanoyloxy)butanoate. Poly-beta-hydroxybutyrate + H2O <=> Poly[(R)-3-hydroxybutanoate]x + (R)-3-((R)-3-Hydroxybutanoyloxy)butanoate (R05118, EC 3.1.1.75). Catalysed by poly(3-hydroxybutyrate) depolymerase: phaZ (ABWH87_01565).
- 3-Oxopropanoate <=> beta-Alanine. L-Alanine + 3-Oxopropanoate <=> Pyruvate + beta-Alanine (R00907, EC 2.6.1.18). Catalysed by beta-alanine--pyruvate transaminase: ABWH87_11070.
- 3-Oxopropanoate <=> beta-Alanine. beta-Alanine + 2-Oxoglutarate <=> 3-Oxopropanoate + L-Glutamate (R00908, EC 2.6.1.19). Catalysed by 4-aminobutyrate aminotransferase: ABWH87_10380.
- Propanoyl-CoA <=> Enzyme N6-(S-propyldihydrolipoyl)lysine. Propanoyl-CoA + Enzyme N6-(dihydrolipoyl)lysine <=> CoA + Enzyme N6-(S-propyldihydrolipoyl)lysine (R10998, EC 2.3.1.168). Catalysed by 2-oxoisovalerate dehydrogenase E2 component (dihydrolipoyl transacylase): ABWH87_03075.

The pathway described above: Metabolic pathways - Oceaniradius stylonematis
KEGG pathway ost01100
